Path2Models BMID000000142640: Phosphonate and phosphinate metabolism
Organism: Helicobacter pylori (strain 908)
1 reaction and 1 gene.
The model assigns no subsystems; reactions are grouped by the KEGG pathway of their KEGG reaction, so a group may be only a fragment of its pathway. Arrows are two-way because the pipeline did not curate directions.

1. Phosphonoacetate phosphonohydrolase (MNXR6705_i), EC 3.11.1.2
   H2O + hydrogen phosphonatoacetate(2-) <=> H(+) + acetate + phosphate  (intracellular)
   Genes: hp908_0884
   KEGG R00318